Model Exported from COBRA Toolbox (emilpaulitz/PCM): MetaCyc:Calvin-Benson-Bassham cycle
Organism: an organism or community that the file does not name
47 reactions and 23 genes.

reaction | equation | compartment | EC | gene rule | PMID
R00762: D-Fructose-1,6-bisphosphate 1-phosphohydrolase | H2O, water + Fructose 1,6-bisphosphate + 4.18011 prot_G00846 => Orthophosphate + 2 H+, proton + D-Fructose 6-phosphate | chloroplast | 3.1.3.11 | ATTaz_0_3G49580 | -
R01063_EXP_1: D-glyceraldehyde-3-phosphate:NADP+ oxidoreductase (phosphorylating) | NADPH + H+, proton + 3-Phospho-D-glyceroyl phosphate + 0.0234215 prot_G00710 => NADP+ + Orthophosphate + Glyceraldehyde 3-phosphate | chloroplast | 1.2.1.13, 1.2.1.59 | ATTaz_0_3G35680 | -
R01015: D-glyceraldehyde-3-phosphate aldose-ketose-isomerase | Glyceraldehyde 3-phosphate + 0.00227774 prot_G00487 => glycerone phosphate | chloroplast | 5.3.1.1 | ATTaz_0_2G21080 | -
R01015_REV: D-glyceraldehyde-3-phosphate aldose-ketose-isomerase (reversible) | glycerone phosphate + 0.00711163 prot_G00487 => Glyceraldehyde 3-phosphate | chloroplast | 5.3.1.1 | ATTaz_0_2G21080 | -
R01067_EXP_1: D-Fructose 6-phosphate:D-glyceraldehyde-3-phosphate glycolaldehyde transferase | D-Fructose 6-phosphate + Glyceraldehyde 3-phosphate + 0.173458 prot_G00543 => 2 H+, proton + Xylulose 5-phosphate + Erythrose 4-phosphate | chloroplast | 2.2.1.1 | ATTaz_0_2G44220 | -
R01063_EXP_2: D-glyceraldehyde-3-phosphate:NADP+ oxidoreductase (phosphorylating) | NADPH + H+, proton + 3-Phospho-D-glyceroyl phosphate + 0.0262483 prot_G00079 + 0.0236118 prot_G00165 => NADP+ + Orthophosphate + Glyceraldehyde 3-phosphate | chloroplast | 1.2.1.13, 1.2.1.59 | ATTaz_0_1G21580 and ATTaz_0_1G41430 | -
R01067_EXP_2: D-Fructose 6-phosphate:D-glyceraldehyde-3-phosphate glycolaldehyde transferase | D-Fructose 6-phosphate + Glyceraldehyde 3-phosphate + 0.173354 prot_G00772 => 2 H+, proton + Xylulose 5-phosphate + Erythrose 4-phosphate | chloroplast | 2.2.1.1 | ATTaz_0_3G55900 | -
R01063_EXP_3: D-glyceraldehyde-3-phosphate:NADP+ oxidoreductase (phosphorylating) | NADPH + H+, proton + 3-Phospho-D-glyceroyl phosphate + 0.0236118 prot_G00165 + 0.0234215 prot_G00710 => NADP+ + Orthophosphate + Glyceraldehyde 3-phosphate | chloroplast | 1.2.1.13, 1.2.1.59 | ATTaz_0_1G21580 and ATTaz_0_3G35680 | -
R01068_REV_EXP_1: D-fructose-1,6-bisphosphate D-glyceraldehyde-3-phosphate-lyase (glycerone-phosphate-forming) (reversible) | 4 H+, proton + glycerone phosphate + Glyceraldehyde 3-phosphate + 1.22417 prot_G00495 => Fructose 1,6-bisphosphate | chloroplast | 4.1.2.13 | ATTaz_0_2G10170 | -
R01068_EXP_1: D-fructose-1,6-bisphosphate D-glyceraldehyde-3-phosphate-lyase (glycerone-phosphate-forming) | Fructose 1,6-bisphosphate + 0.151835 prot_G00495 => 4 H+, proton + glycerone phosphate + Glyceraldehyde 3-phosphate | chloroplast | 4.1.2.13 | ATTaz_0_2G10170 | -
R01063_EXP_4: D-glyceraldehyde-3-phosphate:NADP+ oxidoreductase (phosphorylating) | NADPH + H+, proton + 3-Phospho-D-glyceroyl phosphate + 0.0262483 prot_G00079 + 0.0234215 prot_G00710 => NADP+ + Orthophosphate + Glyceraldehyde 3-phosphate | chloroplast | 1.2.1.13, 1.2.1.59 | ATTaz_0_1G41430 and ATTaz_0_3G35680 | -
R01068_REV_EXP_2: D-fructose-1,6-bisphosphate D-glyceraldehyde-3-phosphate-lyase (glycerone-phosphate-forming) (reversible) | 4 H+, proton + glycerone phosphate + Glyceraldehyde 3-phosphate + 1.24118 prot_G00479 => Fructose 1,6-bisphosphate | chloroplast | 4.1.2.13 | ATTaz_0_2G21240 | -
R01068_EXP_2: D-fructose-1,6-bisphosphate D-glyceraldehyde-3-phosphate-lyase (glycerone-phosphate-forming) | Fructose 1,6-bisphosphate + 0.153945 prot_G00479 => 4 H+, proton + glycerone phosphate + Glyceraldehyde 3-phosphate | chloroplast | 4.1.2.13 | ATTaz_0_2G21240 | -
R01067_REV_EXP_1: D-Fructose 6-phosphate:D-glyceraldehyde-3-phosphate glycolaldehyde transferase (reversible) | 2 H+, proton + Xylulose 5-phosphate + Erythrose 4-phosphate + 0.173458 prot_G00543 => D-Fructose 6-phosphate + Glyceraldehyde 3-phosphate | chloroplast | 2.2.1.1 | ATTaz_0_2G44220 | -
R01068_REV_EXP_3: D-fructose-1,6-bisphosphate D-glyceraldehyde-3-phosphate-lyase (glycerone-phosphate-forming) (reversible) | 4 H+, proton + glycerone phosphate + Glyceraldehyde 3-phosphate + 1.24274 prot_G01180 => Fructose 1,6-bisphosphate | chloroplast | 4.1.2.13 | ATTaz_0_4G45970 | -
R01068_EXP_3: D-fructose-1,6-bisphosphate D-glyceraldehyde-3-phosphate-lyase (glycerone-phosphate-forming) | Fructose 1,6-bisphosphate + 0.154139 prot_G01180 => 4 H+, proton + glycerone phosphate + Glyceraldehyde 3-phosphate | chloroplast | 4.1.2.13 | ATTaz_0_4G45970 | -
R01067_REV_EXP_2: D-Fructose 6-phosphate:D-glyceraldehyde-3-phosphate glycolaldehyde transferase (reversible) | 2 H+, proton + Xylulose 5-phosphate + Erythrose 4-phosphate + 0.173354 prot_G00772 => D-Fructose 6-phosphate + Glyceraldehyde 3-phosphate | chloroplast | 2.2.1.1 | ATTaz_0_3G55900 | -
R01829_REV_EXP_1: sedoheptulose 1,7-bisphosphate D-glyceraldehyde-3-phosphate-lyase (reversible) | glycerone phosphate + Erythrose 4-phosphate + 1.22417 prot_G00495 => Sedoheptulose 1,7-bisphosphate | chloroplast | 4.1.2.13 | ATTaz_0_2G10170 | -
R01829_EXP_1: sedoheptulose 1,7-bisphosphate D-glyceraldehyde-3-phosphate-lyase | Sedoheptulose 1,7-bisphosphate + 3264.44 prot_G00495 => glycerone phosphate + Erythrose 4-phosphate | chloroplast | 4.1.2.13 | ATTaz_0_2G10170 | -
R01829_REV_EXP_2: sedoheptulose 1,7-bisphosphate D-glyceraldehyde-3-phosphate-lyase (reversible) | glycerone phosphate + Erythrose 4-phosphate + 1.24118 prot_G00479 => Sedoheptulose 1,7-bisphosphate | chloroplast | 4.1.2.13 | ATTaz_0_2G21240 | -
R01829_EXP_2: sedoheptulose 1,7-bisphosphate D-glyceraldehyde-3-phosphate-lyase | Sedoheptulose 1,7-bisphosphate + 3309.81 prot_G00479 => glycerone phosphate + Erythrose 4-phosphate | chloroplast | 4.1.2.13 | ATTaz_0_2G21240 | -
R01829_REV_EXP_3: sedoheptulose 1,7-bisphosphate D-glyceraldehyde-3-phosphate-lyase (reversible) | glycerone phosphate + Erythrose 4-phosphate + 1.24274 prot_G01180 => Sedoheptulose 1,7-bisphosphate | chloroplast | 4.1.2.13 | ATTaz_0_4G45970 | -
R01829_EXP_3: sedoheptulose 1,7-bisphosphate D-glyceraldehyde-3-phosphate-lyase | Sedoheptulose 1,7-bisphosphate + 3313.98 prot_G01180 => glycerone phosphate + Erythrose 4-phosphate | chloroplast | 4.1.2.13 | ATTaz_0_4G45970 | -
R01845: Sedoheptulose 1,7-bisphosphate 1-phosphohydrolase | H2O, water + Sedoheptulose 1,7-bisphosphate + 2.33591 prot_G00818 => Orthophosphate + Sedoheptulose 7-phosphate | chloroplast | 3.1.3.11, 3.1.3.37 | ATTaz_0_3G51280 | -
R01529_REV: D-Ribulose-5-phosphate 3-epimerase (reversible) | Xylulose 5-phosphate + 0.000975235 prot_G01217 => Ribulose 5-phosphate | chloroplast | 5.1.3.1 | ATTaz_0_5G59840 | -
R01529: D-Ribulose-5-phosphate 3-epimerase | Ribulose 5-phosphate + 0.000975235 prot_G01217 => Xylulose 5-phosphate | chloroplast | 5.1.3.1 | ATTaz_0_5G59840 | -
Ru5PK_h: Ru5P kinase | Adenosine 5-triphosphate + Ribulose 5-phosphate + 0.0168559 prot_G00158 => Adenosine 5-diphosphate + H+, proton + Ribulose 1,5-bisphosphate | chloroplast | 2.7.1.19 | ATTaz_0_1G38170 | -
R01512_REV_EXP_1: ATP:3-phospho-D-glycerate 1-phosphotransferase (reversible) | Adenosine 5-diphosphate + 3-Phospho-D-glyceroyl phosphate + 0.00425972 prot_G00316 => Adenosine 5-triphosphate + 3-Phosphoglycerate | chloroplast | 2.7.2.3 | ATTaz_0_1G50050 | -
R01512_EXP_1: ATP:3-phospho-D-glycerate 1-phosphotransferase | Adenosine 5-triphosphate + 3-Phosphoglycerate + 0.132418 prot_G00316 => Adenosine 5-diphosphate + 3-Phospho-D-glyceroyl phosphate | chloroplast | 2.7.2.3 | ATTaz_0_1G50050 | -
R01512_REV_EXP_2: ATP:3-phospho-D-glycerate 1-phosphotransferase (reversible) | Adenosine 5-diphosphate + 3-Phospho-D-glyceroyl phosphate + 0.00436922 prot_G00883 => Adenosine 5-triphosphate + 3-Phosphoglycerate | chloroplast | 2.7.2.3 | ATTaz_0_3G21760 | -
R01512_EXP_2: ATP:3-phospho-D-glycerate 1-phosphotransferase | Adenosine 5-triphosphate + 3-Phosphoglycerate + 0.135823 prot_G00883 => Adenosine 5-diphosphate + 3-Phospho-D-glyceroyl phosphate | chloroplast | 2.7.2.3 | ATTaz_0_3G21760 | -
RBC_h_EXP_1: RuBisCO | H2O, water + Ribulose 1,5-bisphosphate + CO2, carbon dioxide + 1.14905 prot_G00312 + 3.0458 prot_G01711 => 2 H+, proton + 2 3-Phosphoglycerate + rubisco carboxylation/oxygenation constraint | chloroplast | 4.1.1.39 | ATTaz_0_CG10450 and ATTaz_0_1G58910 | -
RBC_h_EXP_10: RuBisCO | H2O, water + Ribulose 1,5-bisphosphate + CO2, carbon dioxide + 1.14932 prot_G01348 + 3.0458 prot_G01677 => 2 H+, proton + 2 3-Phosphoglycerate + rubisco carboxylation/oxygenation constraint | chloroplast | 4.1.1.39 | ATTaz_0_CG10660 and ATTaz_0_5G37900 | -
RBC_h_EXP_11: RuBisCO | H2O, water + Ribulose 1,5-bisphosphate + CO2, carbon dioxide + 1.15244 prot_G01434 + 3.0458 prot_G01614 => 2 H+, proton + 2 3-Phosphoglycerate + rubisco carboxylation/oxygenation constraint | chloroplast | 4.1.1.39 | ATTaz_0_CG10760 and ATTaz_0_5G37880 | -
RBC_h_EXP_12: RuBisCO | H2O, water + Ribulose 1,5-bisphosphate + CO2, carbon dioxide + 1.15461 prot_G01278 + 3.0458 prot_G01614 => 2 H+, proton + 2 3-Phosphoglycerate + rubisco carboxylation/oxygenation constraint | chloroplast | 4.1.1.39 | ATTaz_0_CG10760 and ATTaz_0_5G37890 | -
RBC_h_EXP_13: RuBisCO | H2O, water + Ribulose 1,5-bisphosphate + CO2, carbon dioxide + 1.14932 prot_G01348 + 3.0458 prot_G01614 => 2 H+, proton + 2 3-Phosphoglycerate + rubisco carboxylation/oxygenation constraint | chloroplast | 4.1.1.39 | ATTaz_0_CG10760 and ATTaz_0_5G37900 | -
RBC_h_EXP_14: RuBisCO | H2O, water + Ribulose 1,5-bisphosphate + CO2, carbon dioxide + 1.15244 prot_G01434 + 3.0458 prot_G01655 => 2 H+, proton + 2 3-Phosphoglycerate + rubisco carboxylation/oxygenation constraint | chloroplast | 4.1.1.39 | ATTaz_0_CG10810 and ATTaz_0_5G37880 | -
RBC_h_EXP_15: RuBisCO | H2O, water + Ribulose 1,5-bisphosphate + CO2, carbon dioxide + 1.15461 prot_G01278 + 3.0458 prot_G01655 => 2 H+, proton + 2 3-Phosphoglycerate + rubisco carboxylation/oxygenation constraint | chloroplast | 4.1.1.39 | ATTaz_0_CG10810 and ATTaz_0_5G37890 | -
RBC_h_EXP_16: RuBisCO | H2O, water + Ribulose 1,5-bisphosphate + CO2, carbon dioxide + 1.14932 prot_G01348 + 3.0458 prot_G01655 => 2 H+, proton + 2 3-Phosphoglycerate + rubisco carboxylation/oxygenation constraint | chloroplast | 4.1.1.39 | ATTaz_0_CG10810 and ATTaz_0_5G37900 | -
RBC_h_EXP_2: RuBisCO | H2O, water + Ribulose 1,5-bisphosphate + CO2, carbon dioxide + 1.14905 prot_G00312 + 3.0458 prot_G01677 => 2 H+, proton + 2 3-Phosphoglycerate + rubisco carboxylation/oxygenation constraint | chloroplast | 4.1.1.39 | ATTaz_0_CG10660 and ATTaz_0_1G58910 | -
RBC_h_EXP_3: RuBisCO | H2O, water + Ribulose 1,5-bisphosphate + CO2, carbon dioxide + 1.14905 prot_G00312 + 3.0458 prot_G01614 => 2 H+, proton + 2 3-Phosphoglycerate + rubisco carboxylation/oxygenation constraint | chloroplast | 4.1.1.39 | ATTaz_0_CG10760 and ATTaz_0_1G58910 | -
RBC_h_EXP_4: RuBisCO | H2O, water + Ribulose 1,5-bisphosphate + CO2, carbon dioxide + 1.14905 prot_G00312 + 3.0458 prot_G01655 => 2 H+, proton + 2 3-Phosphoglycerate + rubisco carboxylation/oxygenation constraint | chloroplast | 4.1.1.39 | ATTaz_0_CG10810 and ATTaz_0_1G58910 | -
RBC_h_EXP_5: RuBisCO | H2O, water + Ribulose 1,5-bisphosphate + CO2, carbon dioxide + 1.15244 prot_G01434 + 3.0458 prot_G01711 => 2 H+, proton + 2 3-Phosphoglycerate + rubisco carboxylation/oxygenation constraint | chloroplast | 4.1.1.39 | ATTaz_0_CG10450 and ATTaz_0_5G37880 | -
RBC_h_EXP_6: RuBisCO | H2O, water + Ribulose 1,5-bisphosphate + CO2, carbon dioxide + 1.15461 prot_G01278 + 3.0458 prot_G01711 => 2 H+, proton + 2 3-Phosphoglycerate + rubisco carboxylation/oxygenation constraint | chloroplast | 4.1.1.39 | ATTaz_0_CG10450 and ATTaz_0_5G37890 | -
RBC_h_EXP_7: RuBisCO | H2O, water + Ribulose 1,5-bisphosphate + CO2, carbon dioxide + 1.14932 prot_G01348 + 3.0458 prot_G01711 => 2 H+, proton + 2 3-Phosphoglycerate + rubisco carboxylation/oxygenation constraint | chloroplast | 4.1.1.39 | ATTaz_0_CG10450 and ATTaz_0_5G37900 | -
RBC_h_EXP_8: RuBisCO | H2O, water + Ribulose 1,5-bisphosphate + CO2, carbon dioxide + 1.15244 prot_G01434 + 3.0458 prot_G01677 => 2 H+, proton + 2 3-Phosphoglycerate + rubisco carboxylation/oxygenation constraint | chloroplast | 4.1.1.39 | ATTaz_0_CG10660 and ATTaz_0_5G37880 | -
RBC_h_EXP_9: RuBisCO | H2O, water + Ribulose 1,5-bisphosphate + CO2, carbon dioxide + 1.15461 prot_G01278 + 3.0458 prot_G01677 => 2 H+, proton + 2 3-Phosphoglycerate + rubisco carboxylation/oxygenation constraint | chloroplast | 4.1.1.39 | ATTaz_0_CG10660 and ATTaz_0_5G37890 | -

Genes: ATTaz_0_3G49580, ATTaz_0_2G21080, ATTaz_0_3G35680, ATTaz_0_1G21580, ATTaz_0_1G41430, ATTaz_0_2G44220, ATTaz_0_3G55900, ATTaz_0_2G10170, ATTaz_0_2G21240, ATTaz_0_4G45970, ATTaz_0_1G50050, ATTaz_0_3G21760, ATTaz_0_5G59840, ATTaz_0_3G51280, ATTaz_0_CG10450, ATTaz_0_1G58910, ATTaz_0_CG10660, ATTaz_0_5G37900, ATTaz_0_CG10760, ATTaz_0_5G37880, ATTaz_0_5G37890, ATTaz_0_CG10810, ATTaz_0_1G38170